Glyoxylate and dicarboxylate metabolism in Christiangramia forsetii KT0803
Subsystem of Gramella_0 (cgj-tang/MAMBO_MCMC_run), a genome-scale metabolic model of Christiangramia forsetii KT0803. It holds 9 reactions and 11 genes.
The model file names no subsystems; reactions are grouped by the subsystem or pathway that their identifiers have in BiGG, VMH, KEGG or MetaCyc, so a group may be only a fragment of its pathway.

- (R)-3-Hydroxybutanoyl-CoA <=> H2O + Crotonyl-CoA in the cytosol_0. (3R)-3-Hydroxybutanoyl-CoA hydro-lyase (EC 4.2.1.55), encoded by fig|411154.11.peg.1946.
- L-erythro-3-Methylmalyl-CoA <=> H2O + Mesaconyl-CoA in the cytosol_0. rxn03440 (EC 4.2.1.148), encoded by fig|411154.11.peg.3098.
- Hydroxypyruvate <=> Tartronate semialdehyde in the cytosol_0. hydroxypyruvate aldose ketose isomerase (EC 5.3.1.22), encoded by fig|411154.11.peg.2068.
- 2 H2O2 => 2 H2O + O2 in the cytosol_0. hydrogen-peroxide:hydrogen-peroxide oxidoreductase (EC 1.11.1.21, 1.11.1.6), encoded by ((fig|411154.11.peg.822) or (fig|411154.11.peg.2559)) or ((fig|411154.11.peg.2559) or (fig|411154.11.peg.822)).
- 4-Hydroxy-2-oxoglutarate <=> Pyruvate + Glyoxalate in the cytosol_0. 4 hydroxy 2 oxoglutarate glyoxylate lyase pyruvate forming (EC 4.1.3.16, 4.1.3.42), encoded by (((fig|411154.11.peg.1117) or (fig|411154.11.peg.1641)) and ((fig|411154.11.peg.1641) or (fig|411154.11.peg.1117))) or ((fig|411154.11.peg.1641) or (fig|411154.11.peg.1117)).
- CO2 + 2-Hydroxy-3-oxoadipate <=> 2-Oxoglutarate + Glyoxalate + H+ in the cytosol_0. 2 oxoglutarate glyoxylate succinaldehydetransferase decarboxylating (EC 2.2.1.5), encoded by fig|411154.11.peg.2000.
- 2 L-Glutamate + 2 Oxidizedferredoxin <=> 2-Oxoglutarate + L-Glutamine + 2 H+ + 2 Reducedferredoxin in the cytosol_0. L-Glutamate:ferredoxin oxidoreductase (transaminating) (EC 1.4.7.1), encoded by fig|411154.11.peg.2250.
- H2O + 10-Formyltetrahydrofolate => Formate + H+ + Tetrahydrofolate in the cytosol_0. 10-Formyltetrahydrofolate amidohydrolase (EC 3.5.1.10), encoded by fig|411154.11.peg.466.
- NAD + Glycine + Tetrahydrofolate <=> NADH + CO2 + NH3 + 5-10-Methylenetetrahydrofolate in the cytosol_0. glycine synthase (EC 1.4.4.2, 1.8.1.4, 2.1.2.10), encoded by fig|411154.11.peg.3259.

Genes: fig|411154.11.peg.1946, fig|411154.11.peg.3098, fig|411154.11.peg.2068, fig|411154.11.peg.822, fig|411154.11.peg.2559, fig|411154.11.peg.3259, fig|411154.11.peg.1117, fig|411154.11.peg.1641, fig|411154.11.peg.466, fig|411154.11.peg.2250, fig|411154.11.peg.2000